895 (emmaatlls/git_repository_emma): Alternate Carbon and Nitrogen source, Amines and Polyamines Metabolism
Organism: an organism or community that the file does not name
13 reactions and 13 genes.
The model file names no subsystems; reactions are grouped by the subsystem or pathway that their identifiers have in BiGG, VMH, KEGG or MetaCyc, so a group may be only a fragment of its pathway.

1. Betaine-aldehyde dehydrogenase, EC 1.2.1.8
   Betaine aldehyde + H2O + NADP+ -> Glycine betaine + 2 H+ + NADPH  (cytosol)
   Genes: OKGECE_03039

2. Glycine betaine demethylase
   Glycine betaine + H2O + O2 -> N,N-Dimethylglycine + Formaldehyde + Hydrogen peroxide  (cytosol)

3. Dimethylglycine dehydrogenase
   N,N-Dimethylglycine + H2O + NAD+ <-> Formaldehyde + H+ + NADH + Sarcosine  (cytosol)
   Genes: OKGECE_00666 and OKGECE_00667

4. Sarcosine oxidase  tetrahydrofolate dependent
   O2 + Sarcosine + 5,6,7,8-Tetrahydrofolate -> Glycine + Hydrogen peroxide + 5,10-Methylenetetrahydrofolate  (cytosol)
   Genes: OKGECE_00647 and OKGECE_00648 and OKGECE_00649

5. Carnitine 3 dehydrogenase
   L-Carnitine + NAD+ -> 3 dehydrocarnitine + H+ + NADH  (cytosol)

6. 3 oxoacid CoA transferase  Succinyl CoA dehydrocarnitine
   3 dehydrocarnitine + Succinyl-CoA -> 3 dehydrocarnitine coenzyme A + Succinate  (cytosol)
   Genes: OKGECE_00246 and OKGECE_03257

7. Glycine betaine CoA C acetyltransferase
   CoA + 3 dehydrocarnitine coenzyme A <-> Acetyl-CoA + Glycine betaine coenzyme A  (cytosol)
   Genes: OKGECE_00781 or OKGECE_01916

8. Glycine betaine CoA thioesterase
   Glycine betaine coenzyme A + H2O -> CoA + Glycine betaine + H+  (cytosol)

9. Putrescine Transaminase  pyruvate
   Putrescine + Pyruvate -> 4-Aminobutanal + L-Alanine  (cytosol)
   Genes: OKGECE_03128

10. Gamma glutamyl delta amino valeric acid hydrolase
   Gamma glutamyl gamma delta Aminovalerate acid + H2O -> 5-Aminopentanoate + L-Glutamate  (cytosol)
   Genes: OKGECE_00520

11. Gamma glutamyl cadaverine synthase
   1,5-Diaminopentane + ATP + L-Glutamate -> ADP + Gamma glutamyl cadaverine synthase + H+ + Phosphate  (cytosol)

12. Gamma glutamyl cadaverine oxidase
   Gamma glutamyl cadaverine synthase + H2O + O2 -> Gamma glutamyl delta Aminopentanal + Hydrogen peroxide + Ammonium  (cytosol)
   Genes: OKGECE_03102

13. Gamma glutamyl delta aminovalerate dehydrogenase
   Gamma glutamyl delta Aminopentanal + H2O + NAD+ <-> Gamma glutamyl gamma delta Aminovalerate acid + 2 H+ + NADH  (cytosol)